Others in Pseudomonas aeruginosa CI27
Subsystem of AGORA2 Pseudomonas aeruginosa CI27, a genome-scale metabolic model of Pseudomonas aeruginosa CI27, version 2.01. It holds 6 reactions and 12 genes.
Reactions are grouped by the subsystem they have in other AGORA2 strains.

- NG,NG-Dimethyl-L-arginine + H2O <=> L-citrulline + Dimethylamine in the cytoplasm. NG,NG-Dimethyl-L-arginine dimethylamidohydrolase (EC 3.5.3.18), encoded by PACI27_RS20435.
- Malonate + H+ => Acetate + CO2 in the cytoplasm. Malonate decarboxylase (EC 4.1.1.89), encoded by unknown genes and PACI27_RS00855 and unknown gene and PACI27_RS00870 and PACI27_RS00865 and PACI27_RS00875.
- L-Arginyl-Protein + H2O + H+ <=> Ammonium + Protein L-citrulline in the cytoplasm. Protein arginine iminohydrolase, encoded by PACI27_RS18825.
- NADP+ + Protein dithiol <=> H+ + NADPH + Protein disulfide in the cytoplasm. NADPH protein-disulfide oxidoreductase, encoded by PACI27_RS13625 or PACI27_RS27605.
- ATP + Dephospho-CoA + H+ <=> Adenine + 2-(5-triphosphoribosyl)-3-dephospho-CoA in the cytoplasm. triphosphoribosyl-dephospho-CoA synthase, encoded by PACI27_RS01990 or PACI27_RS26545 or WP_003094968.1.
- H2O + Peptide-L-methionine + Oxidized thioredoxin <=> Peptide-L-methionine (R)-S-oxide + Reduced thioredoxin in the cytoplasm. Peptide-methionine thioredoxin-disulfide S-oxidoreductase, encoded by PACI27_RS11470.